Terpenoid backbone biosynthesis in Fusobacterium nucleatum
Subsystem of 851.301 (emmamglass/PATHGENN), a genome-scale metabolic model of Fusobacterium nucleatum. It holds 11 reactions and 9 genes.
The model file names no subsystems; reactions are grouped by the subsystem or pathway that their identifiers have in BiGG, VMH, KEGG or MetaCyc, so a group may be only a fragment of its pathway.
Gene identifiers with a prefix, such as fnc:HMPREF0946_02071, appear to be sequence matches in KEGG and can belong to other species.

1. 2-C-methyl-D-erythritol 2,4-cyclodiphosphate synthase (rxn28646_c), EC 4.6.1.12
   2-C-methyl-D-erythritol2-4-cyclodiphosphate + CMP → 2-phospho-4--cytidine5-diphospho-2-C-methyl-D-erythritol  (cytosol)
   Genes: fnc:HMPREF0946_02071

2. Cdp-Me Kinase (rxn27525_c), EC 2.7.1.148
   4--cytidine5-diphospho-2-C-methyl-D-erythritol + ATP ⇌ ADP + H+ + 2-phospho-4--cytidine5-diphospho-2-C-methyl-D-erythritol  (cytosol)
   Genes: fnu:FN0021

3. 1-Deoxy-D-xylulose-5-phosphate isomeroreductase (rxn19646_c), EC 1.1.1.267
   2-C-methyl-D-erythritol4-phosphate + NADP ⇌ NADPH + H+ + 1-deoxy-D-xylulose5-phosphate  (cytosol)
   Genes: fhw:RN87_10680

4. (E)-4-hydroxy-3-methylbut-2-en-1-yl-diphosphate:oxidized ferredoxin (rxn32619_c), EC 1.17.7.1
   2 H+ + 2-C-methyl-D-erythritol2-4-cyclodiphosphate + 2 Reducedferredoxin ⇌ H2O + 1-Hydroxy-2-methyl-2-butenyl 4-diphosphate + 2 Oxidizedferredoxin  (cytosol)
   Genes: fhw:RN87_05420

5. (E)-4-hydroxy-3-methylbut-2-en-1-yl diphosphate reductase (rxn26481_c), EC 1.17.1.2
   1-Hydroxy-2-methyl-2-butenyl 4-diphosphate + NADH + H+ → H2O + NAD + DMAPP  (cytosol)
   Genes: fus:HMPREF0409_02068

6. (2E,6E)-farnesyl diphosphate synthetase (rxn38135_c), EC 2.5.1.1
   DMAPP + Isopentenyldiphosphate → PPi + H+ + Geranyldiphosphate  (cytosol)
   Genes: fhw:RN87_10695

7. (2E,6E)-farnesyl diphosphate synthase (rxn38104_c), EC 2.5.1.10
   Isopentenyldiphosphate + Geranyldiphosphate → Farnesyldiphosphate + PPi + H+  (cytosol)
   Genes: fhw:RN87_10695

8. Trans,Trans-Farnesyl-Diphosphate:Isopentenyl-Diphosphate Farnesyltranstransferase (rxn38099_c), EC 2.5.1.29
   Isopentenyldiphosphate + Farnesyldiphosphate → Geranylgeranyl diphosphate + PPi + H+  (cytosol)
   Genes: fhw:RN87_10695

9. Heppp Synthase (rxn29019_c), EC 2.5.1.30
   4 Isopentenyldiphosphate + Farnesyldiphosphate → all-trans-Heptaprenyl diphosphate + 4 PPi + 4 H+  (cytosol)
   Genes: sth:STH903 or fhw:RN87_09915

10. (E)-4-hydroxy-3-methylbut-2-en-1-yl diphosphate reductase (rxn19956_c), EC 1.17.1.2
   NADPH + H+ + 1-Hydroxy-2-methyl-2-butenyl 4-diphosphate → H2O + NADP + Isopentenyldiphosphate  (cytosol)
   Genes: fus:HMPREF0409_02068

11. Di-Trans,Poly-Cis-Decaprenyl-Diphosphate:Isopentenyl-Diphosphate (rxn32376_c), EC 2.5.1.31
   trans,trans,cis-Geranylgeranyl diphosphate + 7 Isopentenyldiphosphate → Bactoprenyl diphosphate + 7 PPi + 7 H+  (cytosol)
   Genes: fnc:HMPREF0946_00785